De Novo Triacylglycerol Biosynthesis TG(20:2(11Z,14Z)/22:1(13Z)/22:4(7Z,10Z,13Z,16Z)) (SMP0034768, PW035670)

Organism: Homo sapiens
Category: Metabolic

Description:
A triglyceride (TG, triacylglycerol, TAG, or triacylglyceride) is an ester derived from glycerol and three fatty acids. Triglycerides are the main constituents of body fat in humans and other animals, as well as vegetable fat. They are also present in the blood to enable the bidirectional transference of adipose fat and blood glucose from the liver, and are a major component of human skin oils. (Wikipedia) De novo biosynthesis of triglycerides is also known as the phosphatidic acid pathway, and it is mainly associated with the liver and adipose tissue. All membrane-localized enzymes are coloured dark green in the image. First, dihydroxyacetone phosphate (or glycerone phosphate) from glycolysis is used by the cytosolic enzyme glycerol-3-phosphate dehydrogenase [NAD(+)] to synthesize sn-glycerol 3-phosphate. Second, the mitochondrial outer membrane enzyme glycerol-3-phosphate acyltransferase esterifies an acyl-group to the sn-1 position of sn-glycerol 3-phosphate to form 1-acyl-sn-glycerol 3-phosphate (lysophosphatidic acid or LPA). The next three steps are localized to the endoplasmic reticulum membrane. The enzyme 1-acyl-sn-glycerol-3-phosphate acyltransferase converts LPA into phosphatidic acid (1,2-diacyl-sn-glycerol 3-phosphate) by esterifying an acyl-group to the sn-2 position of the glycerol backbone. Next, magnesium-dependent phosphatidate phosphatase catalyzes the conversion of phosphatidic acid into diacylglycerol. Last, the enzyme diacylglycerol O-acyltransferase synthesizes triacylglycerol from diacylglycerol and a fatty acyl-CoA.

Proteins:
Glycerol-3-phosphate acyltransferase 1, mitochondrial (GPAM, Q9HCL2); Glycerol-3-phosphate dehydrogenase [NAD(+)], cytoplasmic (GPD1, P21695); 1-acyl-sn-glycerol-3-phosphate acyltransferase alpha (AGPAT1, Q99943); Diacylglycerol O-acyltransferase 1 (DGAT1, O75907); Phosphatidate phosphatase LPIN1 (LPIN1, Q14693)

Metabolites:
Adrenoyl-CoA; Coenzyme A; DG(20:2(11Z,14Z)/22:1(13Z)/0:0); Dihydroxyacetone phosphate; Eicosadienoyl-CoA; Erucoyl-CoA; Glycerol 3-phosphate; Hydrogen Ion; LPA(20:2(11Z,14Z)/0:0); NAD; NADH; PA(20:2(11Z,14Z)/22:1(13Z)); Phosphate; TG(20:2(11Z,14Z)/22:1(13Z)/22:4(7Z,10Z,13Z,16Z)); Water

Reactions and transport:
1. NADH + Dihydroxyacetone phosphate + Hydrogen Ion => NAD + Glycerol 3-phosphate; enzyme: Glycerol-3-phosphate dehydrogenase [NAD(+)], cytoplasmic (GPD1)
2. Eicosadienoyl-CoA + Glycerol 3-phosphate => Coenzyme A + LPA(20:2(11Z,14Z)/0:0); enzyme: Glycerol-3-phosphate acyltransferase 1, mitochondrial (GPAM)
3. LPA(20:2(11Z,14Z)/0:0) + Erucoyl-CoA => Coenzyme A + PA(20:2(11Z,14Z)/22:1(13Z)); enzyme: 1-acyl-sn-glycerol-3-phosphate acyltransferase alpha (AGPAT1)
4. Water + PA(20:2(11Z,14Z)/22:1(13Z)) => DG(20:2(11Z,14Z)/22:1(13Z)/0:0) + Phosphate; enzyme: Phosphatidate phosphatase LPIN1 (LPIN1)
5. DG(20:2(11Z,14Z)/22:1(13Z)/0:0) + Adrenoyl-CoA => Coenzyme A + TG(20:2(11Z,14Z)/22:1(13Z)/22:4(7Z,10Z,13Z,16Z)); enzyme: Diacylglycerol O-acyltransferase 1 (DGAT1)

Linked pathways:
Glycolysis via Dihydroxyacetone phosphate

References:
PMID 18238778, PMID 21873652, PMID 16214399, PMID 8944226, PMID 24549054, PMID 7772607, PMID 14702039, PMID 17974005